One subsystem of Staphylococcus_haemolyticus (RamanLab/Metabolic-Modelling-of-the-ISS-Microbiome), a genome-scale metabolic model of Staphylococcus haemolyticus: 3 reactions and 2 genes.
The model file names no subsystems; reactions are grouped by the subsystem or pathway that their identifiers have in BiGG, VMH, KEGG or MetaCyc, so a group may be only a fragment of its pathway.

1. D-erythrose 4-phosphate:NAD+ oxidoreductase, EC 1.2.1.72
   H2O + NAD + D-Erythrose4-phosphate → NADH + 2 H+ + 4-Phosphoerythronate  (cytosol)
   Genes: AV904_RS02430

2. O-Phospho-4-hydroxy-L-threonine phospho-lyase (adding water), EC 4.2.3.1
   H2O + 4-(Phosphonooxy)-threonine → Phosphate + 4-Hydroxy-L-threonine  (cytosol)
   Genes: AV904_RS04785

3. Pyridoxal 5-phosphate synthase
   Glyceraldehyde3-phosphate + L-Glutamine + D-Ribulose5-phosphate → L-Glutamate + Pyridoxal phosphate + Phosphate + H+ + 3 H2O  (cytosol)

Subsystem: Vitamin B6 metabolism